Cysteine and methionine metabolism - Listeria monocytogenes SLCC2372 (serotype 1/2c)
KEGG pathway lmx00270
Organism: Listeria monocytogenes SLCC2372 (serotype 1/2c) (Prokaryotes > Bacteria > Bacilli > Listeria)
Derived from the reference map by orthology, which does not show that the pathway is active here.
Class: Metabolism > Amino acid metabolism

Cysteine and methionine are sulfur-containing amino acids. Cysteine is synthesized from serine through different pathways in different organism groups. In bacteria and plants, cysteine is converted from serine (via acetylserine) by transfer of hydrogen sulfide. In animals, methionine-derived homocysteine is used as sulfur source and its condensation product with serine (cystathionine) is converted to cysteine. Cysteine is metabolized to pyruvate in multiple routes. Methionine is an essential amino acid, which animals cannot synthesize. In bacteria and plants, methionine is synthesized from aspartate. S-Adenosylmethionine (SAM), synthesized from methionine and ATP, is a methyl group donor in many important transfer reactions including DNA methylation for regulation of gene expression. SAM may also be used to regenerate methionine in the methionine salvage pathway.

## Methionine biosynthesis, aspartate => homoserine => methionine (module M00017, complete in this genome)
Step 1: L-Aspartate => 4-Phospho-L-aspartate. ATP + L-Aspartate <=> ADP + 4-Phospho-L-aspartate (R00480, EC 2.7.2.4). Catalysed by aspartate kinase: LMOSLCC2372_1231, dapG (LMOSLCC2372_1497), LMOSLCC2372_2437.
Step 2: 4-Phospho-L-aspartate => L-Aspartate 4-semialdehyde. L-Aspartate 4-semialdehyde + Orthophosphate + NADP+ <=> 4-Phospho-L-aspartate + NADPH + H+ (R02291, EC 1.2.1.11). Catalysed by aspartate-semialdehyde dehydrogenase: asd (LMOSLCC2372_1498).
Step 3: L-Aspartate 4-semialdehyde <=> L-Homoserine. L-Homoserine + NAD+ <=> L-Aspartate 4-semialdehyde + NADH + H+ (R01773, EC 1.1.1.3). Catalysed by homoserine dehydrogenase: hom (LMOSLCC2372_2611). Alternatively: L-Homoserine + NADP+ <=> L-Aspartate 4-semialdehyde + NADPH + H+ (R01775, EC 1.1.1.3). Catalysed by homoserine dehydrogenase: hom.
Step 4: L-Homoserine <=> O-Succinyl-L-homoserine. Succinyl-CoA + L-Homoserine <=> CoA + O-Succinyl-L-homoserine (R01777, EC 2.3.1.46). Catalysed by homoserine O-acetyltransferase/O-succinyltransferase: metX (LMOSLCC2372_0603).
Step 5: O-Succinyl-L-homoserine => L-Cystathionine. O-Succinyl-L-homoserine + L-Cysteine <=> L-Cystathionine + Succinate (R03260, EC 2.5.1.48). Catalysed by cystathionine gamma-synthase: metC-2 (LMOSLCC2372_1745).
Step 6: From the product of step 3: L-Homoserine => O-Phospho-L-homoserine. ATP + L-Homoserine <=> ADP + O-Phospho-L-homoserine (R01771, EC 2.7.1.39). Catalysed by homoserine kinase: thrB (LMOSLCC2372_2609).
Step 7: O-Phospho-L-homoserine => L-Cystathionine. Reaction R13363. No gene is listed for this step.
Step 8: L-Cystathionine => L-Homocysteine. L-Cystathionine + H2O <=> L-Homocysteine + Ammonia + Pyruvate (R01286, EC 4.4.1.13). Catalysed by cysteine-S-conjugate beta-lyase: metC-1 (LMOSLCC2372_1744); cysteine-S-conjugate beta-lyase: LMOSLCC2372_2433.
Step 9: L-Homocysteine => L-Methionine. 5-Methyltetrahydrofolate + L-Homocysteine <=> Tetrahydrofolate + L-Methionine (R00946, EC 2.1.1.13). Catalysed by methionine synthase / methylenetetrahydrofolate reductase (NADH): LMOSLCC2372_1743. Alternatively: 5-Methyltetrahydropteroyltri-L-glutamate + L-Homocysteine <=> Tetrahydropteroyltri-L-glutamate + L-Methionine (R04405, EC 2.1.1.14). Catalysed by 5-methyltetrahydropteroyltriglutamate--homocysteine methyltransferase: metE (LMOSLCC2372_1746).

## Cysteine biosynthesis, serine => cysteine (module M00021, complete in this genome)
Step 1: L-Serine <=> O-Acetyl-L-serine. L-Serine + Acetyl-CoA <=> O-Acetyl-L-serine + CoA (R00586, EC 2.3.1.30). Catalysed by serine O-acetyltransferase: cysE (LMOSLCC2372_0240).
Step 2: O-Acetyl-L-serine + Hydrogen sulfide => L-Cysteine. O-Acetyl-L-serine + Hydrogen sulfide <=> L-Cysteine + Acetate (R00897, EC 2.5.1.47). Catalysed by cysteine synthase: cysK (LMOSLCC2372_0224).

## Cysteine biosynthesis, methionine => cysteine (module M00609, partly present)
Step 1: L-Methionine => S-Adenosyl-L-methionine. Orthophosphate + Diphosphate + S-Adenosyl-L-methionine <=> ATP + L-Methionine + H2O (R00177, EC 2.5.1.6). Catalysed by S-adenosylmethionine synthetase: metK (LMOSLCC2372_1729).
Step 2: S-Adenosyl-L-methionine => S-Adenosyl-L-homocysteine. Reaction R10404. No gene is listed for this step.
Step 3: S-Adenosyl-L-homocysteine => S-Ribosyl-L-homocysteine. S-Adenosyl-L-homocysteine + H2O <=> S-Ribosyl-L-homocysteine + Adenine (R00194, EC 3.2.2.9). Catalysed by adenosylhomocysteine nucleosidase: LMOSLCC2372_1556.
Step 4: S-Ribosyl-L-homocysteine => L-Homocysteine. S-Ribosyl-L-homocysteine <=> (S)-4,5-Dihydroxypentane-2,3-dione + L-Homocysteine (R01291, EC 4.4.1.21). Catalysed by S-ribosylhomocysteine lyase: luxS (LMOSLCC2372_1349).
Step 5: L-Homocysteine => L-Cystathionine. Reaction R10305. No gene is listed for this step.
Step 6: L-Cystathionine <=> L-Cysteine. Reaction R01001. No gene is listed for this step.

## Further reactions
  5'-Methylthioadenosine => 5-Methylthio-D-ribose. 5'-Methylthioadenosine + H2O <=> Adenine + 5-Methylthio-D-ribose (R01401, EC 3.2.2.9). Catalysed by adenosylhomocysteine nucleosidase: LMOSLCC2372_1556.
  4-Methylthio-2-oxobutanoic acid <=> L-Methionine. L-Glutamine + 4-Methylthio-2-oxobutanoic acid <=> 2-Oxoglutaramate + L-Methionine (R12507, EC 2.6.1.117). Catalysed by L-glutamine---4-(methylsulfanyl)-2-oxobutanoate aminotransferase: LMOSLCC2372_0288.
  Methanethiol => L-Methionine. O-Acetyl-L-homoserine + Methanethiol <=> L-Methionine + Acetate (R00651, EC 2.5.1.49). Catalysed by O-acetylhomoserine (thiol)-lyase: cysD (LMOSLCC2372_0604).
  L-Homoserine => O-Acetyl-L-homoserine. Acetyl-CoA + L-Homoserine <=> CoA + O-Acetyl-L-homoserine (R01776, EC 2.3.1.31). Catalysed by homoserine O-acetyltransferase/O-succinyltransferase: metX.
  O-Acetyl-L-homoserine => L-Homocysteine. O-Acetyl-L-homoserine + Hydrogen sulfide <=> L-Homocysteine + Acetate (R01287, EC 2.5.1.49). Catalysed by O-acetylhomoserine (thiol)-lyase: cysD.
  O-Acetyl-L-homoserine => L-Homocysteine. O-Acetyl-L-homoserine + Thiosulfate + Thioredoxin + H+ <=> L-Homocysteine + Sulfite + Thioredoxin disulfide + Acetate (R02026). Catalysed by cystathionine gamma-synthase: metC-2; O-acetylhomoserine (thiol)-lyase: cysD.
  O-Acetyl-L-homoserine => L-Cystathionine. O-Acetyl-L-homoserine + L-Cysteine <=> L-Cystathionine + Acetate (R03217, EC 2.5.1.48). Catalysed by cystathionine gamma-synthase: metC-2.
  O-Succinyl-L-homoserine => 2-Oxobutanoate. O-Succinyl-L-homoserine + H2O <=> 2-Oxobutanoate + Succinate + Ammonia (R00999, EC 2.5.1.48). Catalysed by cystathionine gamma-synthase: metC-2.
  2-Oxobutanoate <=> (S)-2-Aminobutanoate. (S)-2-Aminobutanoate + 2-Oxoglutarate <=> 2-Oxobutanoate + L-Glutamate (R10991, EC 2.6.1.42). Catalysed by branched-chain amino acid aminotransferase: ilvE (LMOSLCC2372_0992).
  (S)-2-Aminobutanoate => gamma-L-Glutamyl-L-2-aminobutyrate. ATP + L-Glutamate + (S)-2-Aminobutanoate <=> ADP + Orthophosphate + gamma-L-Glutamyl-L-2-aminobutyrate (R10993, EC 6.3.2.2). Catalysed by glutamate---cysteine ligase: gshAB (LMOSLCC2372_2849).
  O-Succinyl-L-homoserine => L-Homocysteine. O-Succinyl-L-homoserine + Hydrogen sulfide <=> L-Homocysteine + Succinate (R01288, EC 2.5.1.48). Catalysed by cystathionine gamma-synthase: metC-2.
  L-Cysteine <=> Pyruvate. L-Cysteine + H2O <=> Hydrogen sulfide + Pyruvate + Ammonia (R00782, EC 4.4.1.13). Catalysed by cysteine-S-conjugate beta-lyase: metC-1; cysteine-S-conjugate beta-lyase: LMOSLCC2372_2433.
  3-Sulfino-L-alanine => 3-Sulfinylpyruvate. 3-Sulfino-L-alanine + 2-Oxoglutarate <=> 3-Sulfinylpyruvate + L-Glutamate (R02619, EC 2.6.1.1). Catalysed by aspartate aminotransferase: aspB-1 (LMOSLCC2372_1963).
  Mercaptopyruvate => 3-Mercaptolactate. 3-Mercaptolactate + NAD+ <=> Mercaptopyruvate + NADH + H+ (R03104, EC 1.1.1.27). Catalysed by L-lactate dehydrogenase: LMOSLCC2372_1732, ldh-1 (LMOSLCC2372_0211), ldh-2 (LMOSLCC2372_1596).
  L-Cysteine <=> Mercaptopyruvate. L-Cysteine + 2-Oxoglutarate <=> Mercaptopyruvate + Glutamate (R00896, EC 2.6.1.1). Catalysed by aspartate aminotransferase: aspB-1.
  L-Cysteate <=> 3-Sulfopyruvate. L-Cysteate + 2-Oxoglutarate <=> 3-Sulfopyruvate + L-Glutamate (R02433, EC 2.6.1.1). Catalysed by aspartate aminotransferase: aspB-1.
  L-Cystine => Thiocysteine. L-Cystine + H2O <=> Pyruvate + Ammonia + Thiocysteine (R02408, EC 4.4.1.13). Catalysed by cysteine-S-conjugate beta-lyase: metC-1; cysteine-S-conjugate beta-lyase: LMOSLCC2372_2433.
  L-Serine => Dehydroalanine. L-Serine <=> Dehydroalanine + H2O (R00590, EC 4.3.1.17). Catalysed by L-serine dehydratase: sdhA (LMOSLCC2372_1878), sdhB (LMOSLCC2372_1879).
  O-Phospho-L-serine <=> 3-Phosphonooxypyruvate. O-Phospho-L-serine + 2-Oxoglutarate <=> 3-Phosphonooxypyruvate + L-Glutamate (R04173, EC 2.6.1.52). Catalysed by phosphoserine aminotransferase: serC (LMOSLCC2372_2905).
  3-Phosphonooxypyruvate <=> 3-Phospho-D-glycerate. 3-Phospho-D-glycerate + NAD+ <=> 3-Phosphonooxypyruvate + NADH + H+ (R01513, EC 1.1.1.95). Catalysed by D-3-phosphoglycerate dehydrogenase / 2-oxoglutarate reductase: LMOSLCC2372_2904.
  O-Phospho-L-serine => L-Cysteine. O-Phospho-L-serine + Hydrogen sulfide <=> L-Cysteine + Orthophosphate (R07274, EC 2.5.1.47). Catalysed by cysteine synthase: cysK.
  L-Methionine S-oxide => L-Methionine. L-Methionine + Thioredoxin disulfide + H2O <=> L-Methionine S-oxide + Thioredoxin (R02025, EC 1.8.4.14). Catalysed by L-methionine (R)-S-oxide reductase: LMOSLCC2372_1660.

## Modules complete in this genome
  Cysteine biosynthesis, serine => cysteine (M00021)
  Methionine biosynthesis, aspartate => homoserine => methionine (M00017)
